One subsystem of 100134.0 (lanl/friendlyNets), a genome-scale metabolic model of Anaerocolumna xylanovorans: 21 reactions and 31 genes.
The model file names no subsystems; reactions are grouped by the subsystem or pathway that their identifiers have in BiGG, VMH, KEGG or MetaCyc, so a group may be only a fragment of its pathway.

1. ATP:L-aspartate 4-phosphotransferase, EC 2.7.2.4
   ATP + L-Aspartate <=> 4-Phospho-L-aspartate + ADP  (cytosol)
   Genes: SHO49512.1 or SHO43417.1

2. L-Aspartate-4-semialdehyde:NADP+ oxidoreductase (phosphorylating), EC 1.2.1.11
   NADPH + H+ + 4-Phospho-L-aspartate => NADP + Phosphate + L-Aspartate4-semialdehyde  (cytosol)
   Genes: SHO54068.1

3. L-Homoserine:NAD+ oxidoreductase, EC 1.1.1.3
   L-Homoserine + NAD <=> NADH + H+ + L-Aspartate4-semialdehyde  (cytosol)
   Genes: SHO49506.1

4. L-Homoserine:NADP+ oxidoreductase, EC 1.1.1.3
   NADP + L-Homoserine <=> NADPH + H+ + L-Aspartate4-semialdehyde  (cytosol)
   Genes: SHO49506.1

5. ATP:(R)-glycerate 3-phosphotransferase, EC 2.7.1.31
   Glycerate + ATP => 3-Phosphoglycerate + ADP + H+  (cytosol)
   Genes: SHO53342.1

6. 3-Phospho-D-glycerate:NAD+ 2-oxidoreductase, EC 1.1.1.95
   NAD + 3-Phosphoglycerate <=> 3-Phosphonooxypyruvate + NADH + H+  (cytosol)
   Genes: SHO54041.1 or SHO50627.1 or SHO46978.1 or SHO45115.1 or SHO51550.1

7. 3-Phosphoserine:2-oxoglutarate aminotransferase, EC 2.6.1.52
   phosphoserine + 2-Oxoglutarate <=> L-Glutamate + 3-Phosphonooxypyruvate  (cytosol)
   Genes: SHO45112.1

8. Aminoacetone:oxygen oxidoreductase(deaminating)(flavin-containing), EC 1.4.3.21, 1.4.3.4
   Aminoacetone + H2O + O2 => 2-Oxopropanal + NH3 + H2O2  (cytosol)
   Genes: SHO45190.1

9. O-phospho-L-homoserine phosphate-lyase (adding water;L-threonine-forming), EC 4.2.3.1, 4.2.99.2
   O-Phospho-L-homoserine + H2O => Phosphate + L-Threonine  (cytosol)
   Genes: SHO47133.1

10. L-threonine ammonia-lyase (2-oxobutanoate-forming), EC 4.3.1.19
   L-Threonine => 2-Oxobutyrate + NH3  (cytosol)
   Genes: SHO46088.1

11. L-threonine acetaldehyde-lyase (glycine-forming), EC 4.1.2.5
   L-Threonine <=> Glycine + Acetaldehyde  (cytosol)
   Genes: SHO43443.1

12. 5,10-Methylenetetrahydrofolate:glycine hydroxymethyltransferase, EC 2.1.2.1
   H2O + Glycine + 5-10-Methylenetetrahydrofolate <=> Tetrahydrofolate + L-Serine  (cytosol)
   Genes: SHO52736.1

13. L-serine ammonia-lyase, EC 4.2.1.13, 4.3.1.17, 4.3.1.19
   L-Serine => NH3 + Pyruvate  (cytosol)
   Genes: SHO46088.1 or (SHO44957.1 and SHO44961.1)

14. L-serine hydro-lyase [adding 1-C-(indol-3-yl)glycerol 3-phosphate; L-tryptophan and glyceraldehyde-3-phosphate-forming], EC 4.2.1.20
   L-Serine + Indoleglycerol phosphate => H2O + L-Tryptophan + Glyceraldehyde3-phosphate  (cytosol)
   Genes: SHO45184.1 and SHO45186.1

15. L-serine hydro-lyase (adding homocysteine; L-cystathionine-forming), EC 4.2.1.22
   L-Serine + Homocysteine <=> (2R)-2-azaniumyl-4-{[(2R)-2-azaniumyl-2-carboxylatoethyl]sulfanyl}butanoate + H2O  (cytosol)
   Genes: SHO43262.1

16. S-aminomethyldihydrolipoylprotein:(6S)-tetrahydrofolate aminomethyltransferase (ammonia-forming), EC 2.1.2.10
   Tetrahydrofolate + S-Aminomethyldihydrolipoylprotein => NH3 + 5-10-Methylenetetrahydrofolate + Dihydrolipolprotein  (cytosol)
   Genes: SHO44911.1 and SHO44910.1

17. dihydrolipoylprotein:NAD+ oxidoreductase, EC 1.8.1.4
   Dihydrolipolprotein + NAD <=> Lipoylprotein + NADH + H+  (cytosol)
   Genes: SHO44926.1

18. glycine:lipoylprotein oxidoreductase (decarboxylating and acceptor-aminomethylating), EC 1.4.4.2
   Glycine + H+ + Lipoylprotein => S-Aminomethyldihydrolipoylprotein + CO2  (cytosol)
   Genes: SHO44918.1 or SHO44915.1

19. L-Allothreonine acetaldehyde-lyase, EC 4.1.2.48, 4.1.2.49, 4.1.2.5
   L-Allothreonine <=> Glycine + Acetaldehyde  (cytosol)
   Genes: SHO43443.1

20. L-cystathionine cysteine-lyase (deaminating; 2-oxobutanoate-forming), EC 4.4.1.1
   H2O + Cystathionine => NH3 + L-Cysteine + 2-Oxobutyrate  (cytosol)
   Genes: SHO43267.1

21. choline dehydrogenase, EC 1.1.1.1
   NAD + Choline <=> Betaine aldehyde + NADH + H+  (cytosol)
   Genes: SHO49152.1 or SHO45331.1 or SHO54257.1 or SHO49460.1

Subsystem: Glycine, serine and threonine metabolism